PWY-8017-2 in an organism or community that the file does not name
Subsystem of SRR22360822_bin.23 (ParkinsonLab/Chicken_microbiome), a genome-scale metabolic model of an organism or community that the file does not name. It holds 9 reactions and 2 genes.

reaction | equation | compartment | EC | gene rule | PMID
L-Tryptophan:2-oxoglutarate aminotransferase | 2-Oxoglutarate + L-Tryptophan ⇌ L-Glutamate + Indolepyruvate | cytosol | 2.6.1.1, 2.6.1.57, 2.6.1.27 | k141_61894_5162_6283 | -
5-Hydroxy-L-tryptophan:2-oxoglutarate aminotransferase | 2-Oxoglutarate + 5-Hydroxy-L-tryptophan ⇌ L-Glutamate + 5-Hydroxyindolepyruvate | cytosol | 2.6.1.1, 2.6.1.57, 2.6.1.27 | k141_61894_5162_6283 | -
Indolelactate:NAD+ oxidoreductase | NAD + Indolelactate ⇌ H+ + Indolepyruvate + NADH | cytosol | 1.1.1.110, 1.1.1.222 | k141_51524_17061_18038 | -
Phenyllactate:NAD+ oxidoreductase | NAD + PLCT ⇌ H+ + Phenylpyruvate + NADH | cytosol | 1.1.1.110, 1.1.1.222 | k141_51524_17061_18038 | -
Phenyllactate:NADP+ oxidoreductase | NADP + PLCT ⇌ H+ + NADPH + Phenylpyruvate | cytosol | 1.1.1.110, 1.1.1.222 | k141_51524_17061_18038 | -
4-hydroxyphenyllactate:NAD+ oxidoreductase | NAD + HPL ⇌ H+ + NADH + p-hydroxyphenylpyruvate | cytosol | 1.1.1.110, 1.1.1.222 | k141_51524_17061_18038 | -
(R)-3-(4-hydroxyphenyl)lactate:NAD+ 2-oxidoreductase | NAD + (R)-3-(4-Hydroxyphenyl)lactate ⇌ H+ + NADH + p-hydroxyphenylpyruvate | cytosol | 1.1.1.110, 1.1.1.222 | k141_51524_17061_18038 | -
4-Hydroxyphenyllactate:NADP+ oxidoreductase | NADP + HPL ⇌ H+ + NADPH + p-hydroxyphenylpyruvate | cytosol | 1.1.1.110, 1.1.1.222 | k141_51524_17061_18038 | -
(R)-3-(4-hydroxyphenyl)lactate:NADP+ 2-oxidoreductase | NADP + (R)-3-(4-Hydroxyphenyl)lactate ⇌ H+ + NADPH + p-hydroxyphenylpyruvate | cytosol | 1.1.1.110, 1.1.1.222 | k141_51524_17061_18038 | -